Inositol phosphate metabolism in Polaromonas sp. (strain JS666 / ATCC BAA-500)
Subsystem of Path2Models BMID000000141774, a genome-scale metabolic model of Polaromonas sp. (strain JS666 / ATCC BAA-500). It holds 6 reactions and 5 genes.
The model assigns no subsystems; reactions are grouped by the KEGG pathway of their KEGG reaction, so a group may be only a fragment of its pathway. Arrows are two-way because the pipeline did not curate directions.

1. D-glyceraldehyde-3-phosphate aldose-ketose-isomerase (MNXR5115_i), EC 5.3.1.1
   glycerone phosphate ⇌ D-glyceraldehyde 3-phosphate  (intracellular)
   Genes: Bpro_3258 or MetaCyc_GHI4_3979_MONOMER

2. 1D-myo-Inositol 3-phosphate phosphohydrolase (MNXR3546_i), EC 3.1.3.25
   H2O + 1D-myo-inositol 3-phosphate(2-) ⇌ myo-inositol + phosphate  (intracellular)
   Genes: Bpro_3293

3. 1D-myo-Inositol 4-phosphate phosphohydrolase (MNXR3547_i), EC 3.1.3.25
   H2O + 1D-myo-inositol 4-phosphate(2-) ⇌ myo-inositol + phosphate  (intracellular)
   Genes: Bpro_3293 or MetaCyc_GHI4_4014_MONOMER

4. 1D-myo-Inositol 1-phosphate phosphohydrolase (MNXR3542_i), EC 3.1.3.25
   H2O + 1D-myo-inositol 1-phosphate(2-) ⇌ myo-inositol + phosphate  (intracellular)
   Genes: Bpro_3293 or MetaCyc_GHI4_4014_MONOMER

5. 3-Oxopropanoate:NAD+ oxidoreductase (decarboxylating, CoA-acetylating) (MNXR3607_i), EC 1.2.1.-, 1.2.1.18, 1.2.1.27
   CoA + 3-oxopropanoate + NAD(+) ⇌ NADH(2-) + CO(2) + acetyl-CoA(4-)  (intracellular)
   Genes: Bpro_4547

6. 3-Oxopropanoate:NADP+ oxidoreductase (decarboxylating, CoA-acetylating) (MNXR5704_i), EC 1.2.1.-, 1.2.1.18
   CO(2) + acetyl-CoA(4-) + NADPH ⇌ CoA + 3-oxopropanoate + NADP(+)  (intracellular)
   Genes: Bpro_4547